anthranilate degradation II (aerobic) in Hyphomicrobium nitrativorans
Subsystem of Hyphomicrobium-nitrativorans (paromita98/RECONSTRUCTION-OF-GENOME-SCALE-METABOLIC-MODEL), a genome-scale metabolic model of Hyphomicrobium nitrativorans. It holds 4 reactions.

1. Anthranilate:CoA ligase (AMP-forming) (rxn00723_c0), EC 6.2.1.32
   ATP + CoA + Anthranilate -> AMP + PPi + Anthranilyl-CoA  (cytosol)

2. anthranilyl-CoA,NADH:oxygen oxidoreductase (de-aromatizing) (rxn02808_c0), EC 1.14.13.40
   2 H+ + O2 + 2 NADH + Anthranilyl-CoA -> H2O + 2 NAD + 2-Amino-5-oxo-cyclohex-1-enecarboxy-CoA  (cytosol)

3. anthranilyl-CoA,NADH:oxygen oxidoreductase (de-aromatizing) (rxn02809_c0), EC 1.14.13.40
   2 H+ + O2 + 2 NADPH + Anthranilyl-CoA -> H2O + 2 NADP + 2-Amino-5-oxo-cyclohex-1-enecarboxy-CoA  (cytosol)

4. N-Methylanthranilate:CoA ligase (AMP-forming) (rxn05125_c0), EC 6.2.1.32
   ATP + CoA + N-Methylanthranilate -> AMP + PPi + N-Methylanthraniloyl-CoA  (cytosol)